One subsystem of AGORA2 Escherichia coli KTE117, a genome-scale metabolic model of Escherichia coli KTE117, version 2.01: 4 reactions and 6 genes.

1. Adenine Phosphoribosyltransferase, EC 2.4.2.7, 2.4.2.8
   Adenine + 5-Phospho-alpha-D-ribose 1-diphosphate => AMP + Diphosphate  (cytosol)
   Genes: WP_000127356.1 or WIG_RS19625

2. Guanine Phosphoribosyltransferase, EC 2.4.2.22, 2.4.2.7, 2.4.2.8
   Guanine + 5-Phospho-alpha-D-ribose 1-diphosphate => GMP + Diphosphate  (cytosol)
   Genes: WIG_RS21235 or WIG_RS20610

3. Hypoxanthine Phosphoribosyltransferase (Hypoxanthine), EC 2.4.2.8
   Hypoxanthine + 5-Phospho-alpha-D-ribose 1-diphosphate => IMP + Diphosphate  (cytosol)
   Genes: WIG_RS21235

4. uracil phosphoribosyltransferase, EC 2.4.2.9
   5-Phospho-alpha-D-ribose 1-diphosphate + uracil => Diphosphate + UMP  (cytosol)
   Genes: (WIG_RS09460 or WP_001295473.1) and unknown gene

Subsystem: Nucleotide salvage pathway